EMBL GEMs Bacillus timonensis MM10403188: Glyoxylate and dicarboxylate metabolism
Organism: Bacillus timonensis MM10403188
5 reactions and 5 genes.
The model file names no subsystems; reactions are grouped by the subsystem or pathway that their identifiers have in BiGG, VMH, KEGG or MetaCyc, so a group may be only a fragment of its pathway.

1. Glycolate oxidase, EC 1.1.3.15
   Glycolate + O2 → Glyoxylate + Hydrogen peroxide  (cytosol)
   Genes: WP_010283212.1

2. Glyoxylate oxidase
   Glyoxylate + H2O + Nicotinamide adenine dinucleotide → 2 H+ + Nicotinamide adenine dinucleotide - reduced + Oxalate  (cytosol)
   Genes: WP_010676364.1

3. Glyoxylate dehydrogenase, EC 1.2.3.5
   Glyoxylate + H2O + O2 → H+ + Hydrogen peroxide + Oxalate  (cytosol)
   Genes: WP_010285128.1

4. Serine-glyoxilate aminotransferase, EC 2.6.1.45
   Glyoxylate + L-Serine ⇌ Glycine + Hydroxypyruvate  (cytosol)
   Genes: WP_010676328.1

5. Glycine oxidase, EC 1.4.3.19, 1.4.3.3
   Glycine + H2O + O2 → Glyoxylate + Hydrogen peroxide + Ammonium  (cytosol)
   Genes: WP_010281294.1

Genes: WP_010676364.1, WP_010285128.1, WP_010283212.1, WP_010281294.1, WP_010676328.1